Pathway: Biosynthesis of secondary metabolites - Blastomonas fulva (part 1 of 3)
KEGG pathway bfw01110
Organism: Blastomonas fulva (Prokaryotes > Bacteria > Alphaproteobacteria > Blastomonas)
Genes are placed on KEGG's reference pathway by orthology. The organism may not use every step.
Class: Pathway map

## Valine/isoleucine biosynthesis, pyruvate => valine / 2-oxobutanoate => isoleucine (module M00019, complete in this genome)
(1) Pyruvate <=> (S)-2-Acetolactate. (S)-2-Acetolactate + CO2 <=> 2 Pyruvate (R00226, EC 2.2.1.6). Catalysed by acetolactate synthase I/II/III large subunit: B5J99_09215, B5J99_11540, B5J99_13030, B5J99_16580; acetolactate synthase I/III small subunit: B5J99_09210.
(2) (S)-2-Acetolactate <=> 3-Hydroxy-3-methyl-2-oxobutanoic acid (R05071, EC 1.1.1.86). Catalysed by ketol-acid reductoisomerase: B5J99_09205.
(3) 3-Hydroxy-3-methyl-2-oxobutanoic acid <=> (R)-2,3-Dihydroxy-3-methylbutanoate. (R)-2,3-Dihydroxy-3-methylbutanoate + NADP+ <=> 3-Hydroxy-3-methyl-2-oxobutanoic acid + NADPH + H+ (R04440, EC 1.1.1.86). Catalysed by ketol-acid reductoisomerase: B5J99_09205.
Alternative to steps 2-3: (S)-2-Acetolactate => (R)-2,3-Dihydroxy-3-methylbutanoate. (R)-2,3-Dihydroxy-3-methylbutanoate + NADP+ <=> (S)-2-Acetolactate + NADPH + H+ (R04439, EC 1.1.1.86). Catalysed by ketol-acid reductoisomerase: B5J99_09205.
(4) (R)-2,3-Dihydroxy-3-methylbutanoate <=> 3-Methyl-2-oxobutanoic acid. (R)-2,3-Dihydroxy-3-methylbutanoate <=> 3-Methyl-2-oxobutanoic acid + H2O (R04441, EC 4.2.1.9). Catalysed by dihydroxy-acid dehydratase: B5J99_14235.
(5) 3-Methyl-2-oxobutanoic acid <=> L-Valine. L-Valine + 2-Oxoglutarate <=> 3-Methyl-2-oxobutanoic acid + L-Glutamate (R01214, EC 2.6.1.42). Catalysed by branched-chain amino acid aminotransferase: B5J99_09835.
(6) New starting compound: 2-Oxobutanoate <=> (S)-2-Aceto-2-hydroxybutanoate. Pyruvate + 2-Oxobutanoate <=> (S)-2-Aceto-2-hydroxybutanoate + CO2 (R08648, EC 2.2.1.6). Catalysed by acetolactate synthase I/II/III large subunit: B5J99_09215, B5J99_11540, B5J99_13030, B5J99_16580; acetolactate synthase I/III small subunit: B5J99_09210.
(7) (S)-2-Aceto-2-hydroxybutanoate <=> (R)-3-Hydroxy-3-methyl-2-oxopentanoate (R05069, EC 1.1.1.86). Catalysed by ketol-acid reductoisomerase: B5J99_09205.
(8) (R)-3-Hydroxy-3-methyl-2-oxopentanoate <=> (R)-2,3-Dihydroxy-3-methylpentanoate. (R)-2,3-Dihydroxy-3-methylpentanoate + NADP+ <=> (R)-3-Hydroxy-3-methyl-2-oxopentanoate + NADPH + H+ (R05068, EC 1.1.1.86). Catalysed by ketol-acid reductoisomerase: B5J99_09205.
(9) (R)-2,3-Dihydroxy-3-methylpentanoate <=> (S)-3-Methyl-2-oxopentanoic acid. (R)-2,3-Dihydroxy-3-methylpentanoate <=> (S)-3-Methyl-2-oxopentanoic acid + H2O (R05070, EC 4.2.1.9). Catalysed by dihydroxy-acid dehydratase: B5J99_14235.
(10) (S)-3-Methyl-2-oxopentanoic acid <=> L-Isoleucine. L-Isoleucine + 2-Oxoglutarate <=> (S)-3-Methyl-2-oxopentanoic acid + L-Glutamate (R02199, EC 2.6.1.42). Catalysed by branched-chain amino acid aminotransferase: B5J99_09835.

## Histidine biosynthesis, PRPP => histidine (module M00026, complete in this genome)
(1) 5-Phospho-alpha-D-ribose 1-diphosphate <=> 1-(5-Phospho-D-ribosyl)-ATP. 1-(5-Phospho-D-ribosyl)-ATP + Diphosphate <=> ATP + 5-Phospho-alpha-D-ribose 1-diphosphate (R01071, EC 2.4.2.17). Catalysed by ATP phosphoribosyltransferase: B5J99_16675; ATP phosphoribosyltransferase regulatory subunit: B5J99_13605.
(2) 1-(5-Phospho-D-ribosyl)-ATP <=> Phosphoribosyl-AMP. 1-(5-Phospho-D-ribosyl)-ATP + H2O <=> Phosphoribosyl-AMP + Diphosphate (R04035, EC 3.6.1.31). Catalysed by phosphoribosyl-ATP pyrophosphohydrolase: B5J99_14850.
(3) Phosphoribosyl-AMP <=> 5-(5-Phospho-D-ribosylaminoformimino)-1-(5-phosphoribosyl)-imidazole-4-carboxamide. Phosphoribosyl-AMP + H2O <=> 5-(5-Phospho-D-ribosylaminoformimino)-1-(5-phosphoribosyl)-imidazole-4-carboxamide (R04037, EC 3.5.4.19). Catalysed by phosphoribosyl-AMP cyclohydrolase: B5J99_10080.
(4) 5-(5-Phospho-D-ribosylaminoformimino)-1-(5-phosphoribosyl)-imidazole-4-carboxamide <=> N-(5'-Phospho-D-1'-ribulosylformimino)-5-amino-1-(5''-phospho-D-ribosyl)-4-imidazolecarboxamide (R04640, EC 5.3.1.16). Catalysed by phosphoribosylformimino-5-aminoimidazole carboxamide ribotide isomerase: B5J99_14865.
(5) N-(5'-Phospho-D-1'-ribulosylformimino)-5-amino-1-(5''-phospho-D-ribosyl)-4-imidazolecarboxamide <=> D-erythro-1-(Imidazol-4-yl)glycerol 3-phosphate. N-(5'-Phospho-D-1'-ribulosylformimino)-5-amino-1-(5''-phospho-D-ribosyl)-4-imidazolecarboxamide + L-Glutamine <=> D-erythro-1-(Imidazol-4-yl)glycerol 3-phosphate + 1-(5'-Phosphoribosyl)-5-amino-4-imidazolecarboxamide + L-Glutamate (R04558, EC 4.3.2.10). Catalysed by imidazole glycerol-phosphate synthase subunit HisF: B5J99_14860; imidazole glycerol-phosphate synthase subunit HisH: B5J99_14870.
(6) D-erythro-1-(Imidazol-4-yl)glycerol 3-phosphate <=> 3-(Imidazol-4-yl)-2-oxopropyl phosphate. D-erythro-1-(Imidazol-4-yl)glycerol 3-phosphate <=> 3-(Imidazol-4-yl)-2-oxopropyl phosphate + H2O (R03457, EC 4.2.1.19). Catalysed by imidazoleglycerol-phosphate dehydratase: B5J99_14875.
(7) 3-(Imidazol-4-yl)-2-oxopropyl phosphate <=> L-Histidinol phosphate. L-Histidinol phosphate + 2-Oxoglutarate <=> 3-(Imidazol-4-yl)-2-oxopropyl phosphate + L-Glutamate (R03243, EC 2.6.1.9). Catalysed by histidinol-phosphate aminotransferase: B5J99_06995.
(8) L-Histidinol phosphate <=> L-Histidinol. L-Histidinol phosphate + H2O <=> L-Histidinol + Orthophosphate (R03013, EC 3.1.3.15). Catalysed by histidinol-phosphatase: B5J99_04890.
(9) L-Histidinol <=> L-Histidinal. L-Histidinol + NAD+ <=> L-Histidinal + NADH + H+ (R03012, EC 1.1.1.23). Catalysed by histidinol dehydrogenase: B5J99_16680.
(10) L-Histidinal <=> L-Histidine. L-Histidinal + H2O + NAD+ <=> L-Histidine + NADH + H+ (R01163, EC 1.1.1.23). Catalysed by histidinol dehydrogenase: B5J99_16680.

## Shikimate pathway, phosphoenolpyruvate + erythrose-4P => chorismate (module M00022, complete in this genome)
(1) Phosphoenolpyruvate + D-Erythrose 4-phosphate <=> 2-Dehydro-3-deoxy-D-arabino-heptonate 7-phosphate. Phosphoenolpyruvate + D-Erythrose 4-phosphate + H2O <=> 2-Dehydro-3-deoxy-D-arabino-heptonate 7-phosphate + Orthophosphate (R01826, EC 2.5.1.54). Catalysed by 3-deoxy-7-phosphoheptulonate synthase: B5J99_09550.
(2) 2-Dehydro-3-deoxy-D-arabino-heptonate 7-phosphate <=> 3-Dehydroquinate. 2-Dehydro-3-deoxy-D-arabino-heptonate 7-phosphate <=> 3-Dehydroquinate + Orthophosphate (R03083, EC 4.2.3.4). Catalysed by 3-dehydroquinate synthase: B5J99_14530.
(3) 3-Dehydroquinate <=> 3-Dehydroshikimate. 3-Dehydroquinate <=> 3-Dehydroshikimate + H2O (R03084, EC 4.2.1.10). Catalysed by 3-dehydroquinate dehydratase II: B5J99_04375.
(4) 3-Dehydroshikimate <=> Shikimate. Shikimate + NADP+ <=> 3-Dehydroshikimate + NADPH + H+ (R02413, EC 1.1.1.25). Catalysed by shikimate dehydrogenase: B5J99_06170.
(5) Shikimate <=> Shikimate 3-phosphate. ATP + Shikimate <=> ADP + Shikimate 3-phosphate (R02412, EC 2.7.1.71). Catalysed by shikimate kinase: B5J99_14535.
(6) Shikimate 3-phosphate <=> 5-O-(1-Carboxyvinyl)-3-phosphoshikimate. Phosphoenolpyruvate + Shikimate 3-phosphate <=> Orthophosphate + 5-O-(1-Carboxyvinyl)-3-phosphoshikimate (R03460, EC 2.5.1.19). Catalysed by 3-phosphoshikimate 1-carboxyvinyltransferase: B5J99_08865.
(7) 5-O-(1-Carboxyvinyl)-3-phosphoshikimate <=> Chorismate. 5-O-(1-Carboxyvinyl)-3-phosphoshikimate <=> Chorismate + Orthophosphate (R01714, EC 4.2.3.5). Catalysed by chorismate synthase: B5J99_11065.

## Tryptophan biosynthesis, chorismate => tryptophan (module M00023, complete in this genome)
(1) Chorismate <=> Anthranilate. Chorismate + Ammonia <=> Anthranilate + Pyruvate + H2O (R00985, EC 4.1.3.27). Catalysed by anthranilate synthase component I: B5J99_12260; anthranilate synthase component II: B5J99_12255. Alternatively: Chorismate + L-Glutamine <=> Anthranilate + Pyruvate + L-Glutamate (R00986, EC 4.1.3.27). Catalysed by anthranilate synthase component I: B5J99_12260; anthranilate synthase component II: B5J99_12255.
(2) Anthranilate <=> N-(5-Phospho-D-ribosyl)anthranilate. N-(5-Phospho-D-ribosyl)anthranilate + Diphosphate <=> Anthranilate + 5-Phospho-alpha-D-ribose 1-diphosphate (R01073, EC 2.4.2.18). Catalysed by anthranilate phosphoribosyltransferase: B5J99_12250.
(3) N-(5-Phospho-D-ribosyl)anthranilate <=> 1-(2-Carboxyphenylamino)-1-deoxy-D-ribulose 5-phosphate (R03509, EC 5.3.1.24). Catalysed by phosphoribosylanthranilate isomerase: B5J99_07460.
(4) 1-(2-Carboxyphenylamino)-1-deoxy-D-ribulose 5-phosphate <=> Indoleglycerol phosphate. 1-(2-Carboxyphenylamino)-1-deoxy-D-ribulose 5-phosphate <=> Indoleglycerol phosphate + CO2 + H2O (R03508, EC 4.1.1.48). Catalysed by indole-3-glycerol phosphate synthase: B5J99_12245.
(5) Indoleglycerol phosphate <=> L-Tryptophan. L-Serine + Indoleglycerol phosphate <=> L-Tryptophan + D-Glyceraldehyde 3-phosphate + H2O (R02722, EC 4.2.1.20). Catalysed by tryptophan synthase alpha chain: B5J99_07470; tryptophan synthase beta chain: B5J99_07465.

## Glyoxylate cycle (module M00012, complete in this genome)
(1) Acetyl-CoA + Oxaloacetate <=> Citrate. Citrate + CoA <=> Acetyl-CoA + H2O + Oxaloacetate (R00351, EC 2.3.3.1). Catalysed by citrate synthase: B5J99_07125, B5J99_16405.
(2) Citrate <=> cis-Aconitate. Citrate <=> cis-Aconitate + H2O (R01325, EC 4.2.1.3). Catalysed by aconitate hydratase A / 2-methylisocitrate dehydratase: B5J99_04855.
(3) cis-Aconitate <=> Isocitrate. Isocitrate <=> cis-Aconitate + H2O (R01900, EC 4.2.1.3). Catalysed by aconitate hydratase A / 2-methylisocitrate dehydratase: B5J99_04855.
(4) Isocitrate <=> Glyoxylate. Isocitrate <=> Succinate + Glyoxylate (R00479, EC 4.1.3.1). Catalysed by isocitrate/methylisocitrate lyase: B5J99_03060.
(5) Acetyl-CoA + Glyoxylate <=> (S)-Malate. (S)-Malate + CoA <=> Acetyl-CoA + H2O + Glyoxylate (R00472, EC 2.3.3.9). Catalysed by malate synthase: B5J99_00265.
(6) (S)-Malate <=> Oxaloacetate. (S)-Malate + NAD+ <=> Oxaloacetate + NADH + H+ (R00342, EC 1.1.1.37). Catalysed by malate dehydrogenase: B5J99_17510.

## Threonine biosynthesis, aspartate => homoserine => threonine (module M00018, complete in this genome)
(1) L-Aspartate <=> 4-Phospho-L-aspartate. ATP + L-Aspartate <=> ADP + 4-Phospho-L-aspartate (R00480, EC 2.7.2.4). Catalysed by aspartate kinase: B5J99_02660.
(2) 4-Phospho-L-aspartate <=> L-Aspartate 4-semialdehyde. L-Aspartate 4-semialdehyde + Orthophosphate + NADP+ <=> 4-Phospho-L-aspartate + NADPH + H+ (R02291, EC 1.2.1.11). Catalysed by aspartate-semialdehyde dehydrogenase: B5J99_10405.
(3) L-Aspartate 4-semialdehyde <=> L-Homoserine. L-Homoserine + NAD+ <=> L-Aspartate 4-semialdehyde + NADH + H+ (R01773, EC 1.1.1.3). Catalysed by homoserine dehydrogenase: B5J99_11805. Alternatively: L-Homoserine + NADP+ <=> L-Aspartate 4-semialdehyde + NADPH + H+ (R01775, EC 1.1.1.3). Catalysed by homoserine dehydrogenase: B5J99_11805.
(4) L-Homoserine <=> O-Phospho-L-homoserine. ATP + L-Homoserine <=> ADP + O-Phospho-L-homoserine (R01771, EC 2.7.1.39). Catalysed by homoserine kinase type II: B5J99_02165.
(5) O-Phospho-L-homoserine <=> L-Threonine. O-Phospho-L-homoserine + H2O <=> L-Threonine + Orthophosphate (R01466, EC 4.2.3.1). Catalysed by threonine synthase: B5J99_11880.

## Lycopene biosynthesis, geranylgeranyl-PP => lycopene (module M00097, complete in this genome)
(1) Geranylgeranyl diphosphate <=> Prephytoene diphosphate. 2 Geranylgeranyl diphosphate <=> Diphosphate + Prephytoene diphosphate (R02065, EC 2.5.1.32). Catalysed by 15-cis-phytoene synthase: B5J99_04730, B5J99_12140.
(2) Prephytoene diphosphate <=> 15-cis-Phytoene. Prephytoene diphosphate <=> Diphosphate + 15-cis-Phytoene (R04218, EC 2.5.1.32). Catalysed by 15-cis-phytoene synthase: B5J99_04730, B5J99_12140.
(3) 15-cis-Phytoene <=> 15,9'-dicis-Phytofluene. Reaction R09653. No gene is listed for this step.
(4) 15,9'-dicis-Phytofluene <=> 9,15,9'-tricis-zeta-Carotene. Reaction R09654. No gene is listed for this step.
(5) 9,15,9'-tricis-zeta-Carotene <=> 9,9'-dicis-zeta-Carotene. Reaction R09655. No gene is listed for this step.
(6) 9,9'-dicis-zeta-Carotene <=> 7,9,9'-tricis-Neurosporene. Reaction R09656. No gene is listed for this step.
(7) 7,9,9'-tricis-Neurosporene <=> 7,9,7',9'-tetracis-Lycopene. Reaction R09658. No gene is listed for this step.
(8) 7,9,7',9'-tetracis-Lycopene <=> Lycopene. Reaction R07512. No gene is listed for this step.
(9) From the product of step 2: 15-cis-Phytoene <=> all-trans-Phytofluene. 15-cis-Phytoene + Acceptor <=> all-trans-Phytofluene + Reduced acceptor (R09692, EC 1.3.99.28, 1.3.99.29, 1.3.99.31). Catalysed by phytoene desaturase: B5J99_04715.
(10) all-trans-Phytofluene <=> all-trans-zeta-Carotene. all-trans-Phytofluene + Acceptor <=> all-trans-zeta-Carotene + Reduced acceptor (R04787, EC 1.3.99.28, 1.3.99.29, 1.3.99.31). Catalysed by phytoene desaturase: B5J99_04715.
(11) all-trans-zeta-Carotene <=> all-trans-Neurosporene. all-trans-zeta-Carotene + Reduced acceptor + Oxygen <=> all-trans-Neurosporene + 2 H2O + Acceptor (R04798, EC 1.3.99.26, 1.3.99.28, 1.3.99.31). Catalysed by phytoene desaturase: B5J99_04715.
(12) all-trans-Neurosporene <=> Lycopene. all-trans-Neurosporene + Reduced acceptor + Oxygen <=> Lycopene + Acceptor + 2 H2O (R04800, EC 1.3.99.26, 1.3.99.31). Catalysed by phytoene desaturase: B5J99_04715.

## Spirilloxanthin biosynthesis, bacteria, lycopene => spirilloxanthin (module M01039, complete in this genome)
(1) Lycopene <=> 1-Hydroxy-1,2-dihydrolycopene. Lycopene + H2O <=> 1-Hydroxy-1,2-dihydrolycopene (R07519, EC 4.2.1.131). Catalysed by carotenoid 1,2-hydratase: B5J99_04545.
(2) 1-Hydroxy-1,2-dihydrolycopene <=> 3,4-Dehydrorhodopin. 1-Hydroxy-1,2-dihydrolycopene + Acceptor <=> 3,4-Dehydrorhodopin + Reduced acceptor (R07520, EC 1.3.99.27). Catalysed by 1-hydroxycarotenoid 3,4-desaturase: B5J99_04540.
(3) 3,4-Dehydrorhodopin <=> Anhydrorhodovibrin. 3,4-Dehydrorhodopin + S-Adenosyl-L-methionine <=> Anhydrorhodovibrin + S-Adenosyl-L-homocysteine (R07521, EC 2.1.1.210). Catalysed by demethylspheroidene O-methyltransferase: B5J99_08560.
(4) Anhydrorhodovibrin <=> Rhodovibrin. Anhydrorhodovibrin + H2O <=> Rhodovibrin (R07522, EC 4.2.1.131). Catalysed by carotenoid 1,2-hydratase: B5J99_04545.
(5) Rhodovibrin <=> Hydroxyspirilloxanthin (R07523, EC 1.3.99.27). Catalysed by 1-hydroxycarotenoid 3,4-desaturase: B5J99_04540.
(6) Hydroxyspirilloxanthin <=> Spirilloxanthin. Hydroxyspirilloxanthin + S-Adenosyl-L-methionine <=> Spirilloxanthin + S-Adenosyl-L-homocysteine (R07524, EC 2.1.1.210). Catalysed by demethylspheroidene O-methyltransferase: B5J99_08560.

## Leucine biosynthesis, 2-oxoisovalerate => 2-oxoisocaproate (module M00432, complete in this genome)
(1) 3-Methyl-2-oxobutanoic acid + Acetyl-CoA <=> alpha-Isopropylmalate. alpha-Isopropylmalate + CoA <=> Acetyl-CoA + 3-Methyl-2-oxobutanoic acid + H2O (R01213, EC 2.3.3.13). Catalysed by 2-isopropylmalate synthase: B5J99_09180.
(2) alpha-Isopropylmalate <=> (2R,3S)-3-Isopropylmalate. alpha-Isopropylmalate <=> 2-Isopropylmaleate + H2O (R03968, EC 4.2.1.33). Catalysed by 3-isopropylmalate/(R)-2-methylmalate dehydratase large subunit: B5J99_05530, B5J99_06395, B5J99_09870; 3-isopropylmalate/(R)-2-methylmalate dehydratase small subunit: B5J99_05525, B5J99_09885. Then: (2R,3S)-3-Isopropylmalate <=> 2-Isopropylmaleate + H2O (R04001, EC 4.2.1.33). Catalysed by 3-isopropylmalate/(R)-2-methylmalate dehydratase large subunit: B5J99_05530, B5J99_06395, B5J99_09870; 3-isopropylmalate/(R)-2-methylmalate dehydratase small subunit: B5J99_05525, B5J99_09885.
(3) (2R,3S)-3-Isopropylmalate => 4-Methyl-2-oxopentanoate. (2R,3S)-3-Isopropylmalate + NAD+ <=> (2S)-2-Isopropyl-3-oxosuccinate + NADH + H+ (R04426, EC 1.1.1.85). Catalysed by 3-isopropylmalate dehydrogenase: B5J99_10910. Then: 4-Methyl-2-oxopentanoate + CO2 <=> (2S)-2-Isopropyl-3-oxosuccinate (R01652). Non-enzymatic.

## Zeaxanthin biosynthesis, lycopene => beta-carotene => zeaxanthin (module M01045, complete in this genome)
(1) Lycopene <=> gamma-Carotene (R05341, EC 5.5.1.19). Catalysed by lycopene beta-cyclase: B5J99_03145.
(2) gamma-Carotene <=> beta-Carotene (R03824, EC 5.5.1.19). Catalysed by lycopene beta-cyclase: B5J99_03145.
(3) beta-Carotene <=> beta-Cryptoxanthin. beta-Carotene + 2 Reduced ferredoxin + H+ + Oxygen <=> beta-Cryptoxanthin + 2 Oxidized ferredoxin + H2O (R07558, EC 1.14.15.24). Catalysed by beta-carotene 3-hydroxylase: B5J99_09865.
(4) beta-Cryptoxanthin <=> Zeaxanthin. beta-Cryptoxanthin + 2 Reduced ferredoxin + H+ + Oxygen <=> Zeaxanthin + 2 Oxidized ferredoxin + H2O (R07559, EC 1.14.15.24). Catalysed by beta-carotene 3-hydroxylase: B5J99_09865.

## Phenylalanine biosynthesis, chorismate => phenylpyruvate => phenylalanine (module M00024, complete in this genome)
(1) Chorismate <=> Prephenate (R01715, EC 5.4.99.5). Catalysed by chorismate mutase: B5J99_00525.
(2) Prephenate <=> Phenylpyruvate. Prephenate <=> Phenylpyruvate + H2O + CO2 (R01373, EC 4.2.1.51). Catalysed by prephenate dehydratase: B5J99_15070.
(3) Phenylpyruvate <=> L-Phenylalanine. L-Phenylalanine + 2-Oxoglutarate <=> Phenylpyruvate + L-Glutamate (R00694, EC 2.6.1.1, 2.6.1.57, 2.6.1.9). Catalysed by aspartate aminotransferase: B5J99_12520; histidinol-phosphate aminotransferase: B5J99_06995; aromatic-amino-acid transaminase: B5J99_03425.

## Tyrosine biosynthesis, chorismate => arogenate => tyrosine (module M00040, complete in this genome)
(1) Chorismate <=> Prephenate. Reaction R01715 (B5J99_00525), as in step 1 of module M00024.
(2) Prephenate <=> L-Arogenate. Oxaloacetate + L-Arogenate <=> L-Aspartate + Prephenate (R01731, EC 2.6.1.57). Catalysed by aromatic-amino-acid transaminase: B5J99_03425.
(3) L-Arogenate <=> L-Tyrosine. L-Arogenate + NAD+ <=> L-Tyrosine + CO2 + NADH + H+ (R00732, EC 1.3.1.43). Catalysed by cyclohexadieny/prephenate dehydrogenase: B5J99_07000.

## Cysteine biosynthesis, serine => cysteine (module M00021, complete in this genome)
(1) L-Serine <=> O-Acetyl-L-serine. L-Serine + Acetyl-CoA <=> O-Acetyl-L-serine + CoA (R00586, EC 2.3.1.30). Catalysed by serine O-acetyltransferase: B5J99_12700.
(2) O-Acetyl-L-serine + Hydrogen sulfide <=> L-Cysteine. O-Acetyl-L-serine + Hydrogen sulfide <=> L-Cysteine + Acetate (R00897, EC 2.5.1.47). Catalysed by cysteine synthase: B5J99_02375, B5J99_10105.

## Riboflavin biosynthesis, plants and bacteria, GTP => riboflavin/FMN/FAD (module M00125, partly present)
(1) GTP <=> 2,5-Diamino-6-(5-phospho-D-ribosylamino)pyrimidin-4(3H)-one. GTP + 4 H2O <=> Formate + 2,5-Diamino-6-(5-phospho-D-ribosylamino)pyrimidin-4(3H)-one + 2 Orthophosphate (R00425, EC 3.5.4.25). Catalysed by GTP cyclohydrolase II: B5J99_06755; 3,4-dihydroxy 2-butanone 4-phosphate synthase / GTP cyclohydrolase II: B5J99_06960.
(2) 2,5-Diamino-6-(5-phospho-D-ribosylamino)pyrimidin-4(3H)-one <=> 5-Amino-6-(5'-phosphoribosylamino)uracil. 2,5-Diamino-6-(5-phospho-D-ribosylamino)pyrimidin-4(3H)-one + H2O <=> 5-Amino-6-(5'-phosphoribosylamino)uracil + Ammonia (R03459, EC 3.5.4.26). Catalysed by diaminohydroxyphosphoribosylaminopyrimidine deaminase / 5-amino-6-(5-phosphoribosylamino)uracil reductase: B5J99_06970.
(3) 5-Amino-6-(5'-phosphoribosylamino)uracil <=> 5-Amino-6-(5'-phospho-D-ribitylamino)uracil. 5-Amino-6-(5'-phospho-D-ribitylamino)uracil + NADP+ <=> 5-Amino-6-(5'-phosphoribosylamino)uracil + NADPH + H+ (R03458, EC 1.1.1.193). Catalysed by diaminohydroxyphosphoribosylaminopyrimidine deaminase / 5-amino-6-(5-phosphoribosylamino)uracil reductase: B5J99_06970.
(4) 5-Amino-6-(5'-phospho-D-ribitylamino)uracil <=> 5-Amino-6-(1-D-ribitylamino)uracil. Reaction R07280. No gene is listed for this step.
(5) New starting compound: D-Ribulose 5-phosphate <=> L-3,4-Dihydroxybutan-2-one 4-phosphate. D-Ribulose 5-phosphate <=> L-3,4-Dihydroxybutan-2-one 4-phosphate + Formate (R07281, EC 4.1.99.12). Catalysed by 3,4-dihydroxy 2-butanone 4-phosphate synthase / GTP cyclohydrolase II: B5J99_06960.
(6) 5-Amino-6-(1-D-ribitylamino)uracil + L-3,4-Dihydroxybutan-2-one 4-phosphate <=> 6,7-Dimethyl-8-(D-ribityl)lumazine. 5-Amino-6-(1-D-ribitylamino)uracil + L-3,4-Dihydroxybutan-2-one 4-phosphate <=> 6,7-Dimethyl-8-(D-ribityl)lumazine + 2 H2O + Orthophosphate (R04457, EC 2.5.1.78). Catalysed by 6,7-dimethyl-8-ribityllumazine synthase: B5J99_07035.
(7) 6,7-Dimethyl-8-(D-ribityl)lumazine <=> Riboflavin. 2 6,7-Dimethyl-8-(D-ribityl)lumazine <=> Riboflavin + 5-Amino-6-(1-D-ribitylamino)uracil (R00066, EC 2.5.1.9). Catalysed by riboflavin synthase: B5J99_06965.
(8) Riboflavin <=> FMN. ATP + Riboflavin <=> ADP + FMN (R00549, EC 2.7.1.26). Catalysed by riboflavin kinase / FMN adenylyltransferase: B5J99_16340.
(9) FMN <=> FAD. ATP + FMN <=> Diphosphate + FAD (R00161, EC 2.7.7.2). Catalysed by riboflavin kinase / FMN adenylyltransferase: B5J99_16340.

## Heme biosynthesis, plants and bacteria, glutamate => heme (module M00121, partly present)
(1) L-Glutamate <=> L-Glutamyl-tRNA(Glu). tRNA(Glu) + L-Glutamate + ATP <=> L-Glutamyl-tRNA(Glu) + Diphosphate + AMP (R05578, EC 6.1.1.17). Catalysed by glutamyl-tRNA synthetase: B5J99_04865, B5J99_16400.
(2) L-Glutamyl-tRNA(Glu) <=> (S)-4-Amino-5-oxopentanoate. Reaction R04109. No gene is listed for this step.
(3) (S)-4-Amino-5-oxopentanoate <=> 5-Aminolevulinate. Reaction R02272. No gene is listed for this step.
(4) 5-Aminolevulinate <=> Porphobilinogen. 2 5-Aminolevulinate <=> Porphobilinogen + 2 H2O (R00036, EC 4.2.1.24). Catalysed by porphobilinogen synthase: B5J99_17605.
(5) Porphobilinogen <=> Hydroxymethylbilane. 4 Porphobilinogen + H2O <=> Hydroxymethylbilane + 4 Ammonia (R00084, EC 2.5.1.61). Catalysed by hydroxymethylbilane synthase: B5J99_05945.
(6) Hydroxymethylbilane <=> Uroporphyrinogen III. Hydroxymethylbilane <=> Uroporphyrinogen III + H2O (R03165, EC 4.2.1.75). Catalysed by uroporphyrinogen-III synthase: B5J99_05940.
(7) Uroporphyrinogen III <=> Coproporphyrinogen III. Uroporphyrinogen III <=> Coproporphyrinogen III + 4 CO2 (R03197, EC 4.1.1.37). Catalysed by uroporphyrinogen decarboxylase: B5J99_06185.
(8) Coproporphyrinogen III <=> Protoporphyrinogen IX. Coproporphyrinogen III + Oxygen <=> Protoporphyrinogen IX + 2 CO2 + 2 H2O (R03220, EC 1.3.3.3). Catalysed by coproporphyrinogen III oxidase: B5J99_04965. Alternatively: Coproporphyrinogen III + 2 S-Adenosyl-L-methionine <=> Protoporphyrinogen IX + 2 CO2 + 2 L-Methionine + 2 5'-Deoxyadenosine (R06895, EC 1.3.98.3). Catalysed by oxygen-independent coproporphyrinogen III oxidase: B5J99_02780.
(9) Protoporphyrinogen IX => Protoporphyrin. Protoporphyrinogen IX + 3 Acceptor <=> Protoporphyrin + 3 Reduced acceptor (R12605, EC 1.3.99.-). Catalysed by protoporphyrinogen IX oxidase: B5J99_03610, B5J99_06190.
(10) Protoporphyrin <=> Heme. Protoporphyrin + Fe2+ <=> Heme + 2 H+ (R00310, EC 4.98.1.1). Catalysed by protoporphyrin/coproporphyrin ferrochelatase: B5J99_05985.

## C5 isoprenoid biosynthesis, non-mevalonate pathway (module M00096, partly present)
(1) D-Glyceraldehyde 3-phosphate + Pyruvate <=> 1-Deoxy-D-xylulose 5-phosphate. Pyruvate + D-Glyceraldehyde 3-phosphate <=> 1-Deoxy-D-xylulose 5-phosphate + CO2 (R05636, EC 2.2.1.7). Catalysed by 1-deoxy-D-xylulose-5-phosphate synthase: B5J99_16360.
(2) 1-Deoxy-D-xylulose 5-phosphate <=> 2-C-Methyl-D-erythritol 4-phosphate. 2-C-Methyl-D-erythritol 4-phosphate + NADP+ <=> 1-Deoxy-D-xylulose 5-phosphate + NADPH + H+ (R05688, EC 1.1.1.267). Catalysed by 1-deoxy-D-xylulose-5-phosphate reductoisomerase: B5J99_16495.
(3) 2-C-Methyl-D-erythritol 4-phosphate <=> 4-(Cytidine 5'-diphospho)-2-C-methyl-D-erythritol. 2-C-Methyl-D-erythritol 4-phosphate + CTP <=> 4-(Cytidine 5'-diphospho)-2-C-methyl-D-erythritol + Diphosphate (R05633, EC 2.7.7.60). Catalysed by 2-C-methyl-D-erythritol 4-phosphate cytidylyltransferase / 2-C-methyl-D-erythritol 2,4-cyclodiphosphate synthase: B5J99_14750.
(4) 4-(Cytidine 5'-diphospho)-2-C-methyl-D-erythritol <=> 2-Phospho-4-(cytidine 5'-diphospho)-2-C-methyl-D-erythritol. 4-(Cytidine 5'-diphospho)-2-C-methyl-D-erythritol + ATP <=> 2-Phospho-4-(cytidine 5'-diphospho)-2-C-methyl-D-erythritol + ADP (R05634, EC 2.7.1.148). Catalysed by 4-diphosphocytidyl-2-C-methyl-D-erythritol kinase: B5J99_14225.
(5) 2-Phospho-4-(cytidine 5'-diphospho)-2-C-methyl-D-erythritol <=> 2-C-Methyl-D-erythritol 2,4-cyclodiphosphate. 2-Phospho-4-(cytidine 5'-diphospho)-2-C-methyl-D-erythritol <=> 2-C-Methyl-D-erythritol 2,4-cyclodiphosphate + CMP (R05637, EC 4.6.1.12). Catalysed by 2-C-methyl-D-erythritol 4-phosphate cytidylyltransferase / 2-C-methyl-D-erythritol 2,4-cyclodiphosphate synthase: B5J99_14750.
(6) 2-C-Methyl-D-erythritol 2,4-cyclodiphosphate <=> 1-Hydroxy-2-methyl-2-butenyl 4-diphosphate. 2-C-Methyl-D-erythritol 2,4-cyclodiphosphate + 2 Reduced ferredoxin <=> 1-Hydroxy-2-methyl-2-butenyl 4-diphosphate + H2O + 2 Oxidized ferredoxin (R08689, EC 1.17.7.1). Catalysed by (E)-4-hydroxy-3-methylbut-2-enyl-diphosphate synthase: B5J99_08995. Alternatively: 1-Hydroxy-2-methyl-2-butenyl 4-diphosphate + H2O + Oxidized flavodoxin <=> 2-C-Methyl-D-erythritol 2,4-cyclodiphosphate + Reduced flavodoxin (R10859, EC 1.17.7.3). Catalysed by (E)-4-hydroxy-3-methylbut-2-enyl-diphosphate synthase: B5J99_08995.
(7) 1-Hydroxy-2-methyl-2-butenyl 4-diphosphate <=> Isopentenyl diphosphate. 1-Hydroxy-2-methyl-2-butenyl 4-diphosphate + 2 Reduced ferredoxin + 2 H+ <=> Isopentenyl diphosphate + 2 Oxidized ferredoxin + H2O (R05884, EC 1.17.7.4). Catalysed by 4-hydroxy-3-methylbut-2-en-1-yl diphosphate reductase: B5J99_02160.
(8) Isopentenyl diphosphate <=> Dimethylallyl diphosphate. Reaction R01123. No gene is listed for this step.

## Lysine biosynthesis, DAP aminotransferase pathway, aspartate => lysine (module M00527, partly present)
(1) L-Aspartate <=> 4-Phospho-L-aspartate. Reaction R00480 (B5J99_02660), as in step 1 of module M00018.
(2) 4-Phospho-L-aspartate <=> L-Aspartate 4-semialdehyde. Reaction R02291 (B5J99_10405), as in step 2 of module M00018.
(3) L-Aspartate 4-semialdehyde <=> (2S,4S)-4-Hydroxy-2,3,4,5-tetrahydrodipicolinate. L-Aspartate 4-semialdehyde + Pyruvate <=> (2S,4S)-4-Hydroxy-2,3,4,5-tetrahydrodipicolinate + H2O (R10147, EC 4.3.3.7). Catalysed by 4-hydroxy-tetrahydrodipicolinate synthase: B5J99_16555.
(4) (2S,4S)-4-Hydroxy-2,3,4,5-tetrahydrodipicolinate <=> 2,3,4,5-Tetrahydrodipicolinate. 2,3,4,5-Tetrahydrodipicolinate + NAD+ + H2O <=> (2S,4S)-4-Hydroxy-2,3,4,5-tetrahydrodipicolinate + NADH + H+ (R04198, EC 1.17.1.8). Catalysed by 4-hydroxy-tetrahydrodipicolinate reductase: B5J99_07235. Alternatively: 2,3,4,5-Tetrahydrodipicolinate + NADP+ + H2O <=> (2S,4S)-4-Hydroxy-2,3,4,5-tetrahydrodipicolinate + NADPH + H+ (R04199, EC 1.17.1.8). Catalysed by 4-hydroxy-tetrahydrodipicolinate reductase: B5J99_07235.
(5) 2,3,4,5-Tetrahydrodipicolinate <=> LL-2,6-Diaminoheptanedioate. Reaction R07613. No gene is listed for this step.
(6) LL-2,6-Diaminoheptanedioate <=> meso-2,6-Diaminoheptanedioate (R02735, EC 5.1.1.7). Catalysed by diaminopimelate epimerase: B5J99_10360.
(7) meso-2,6-Diaminoheptanedioate <=> L-Lysine. meso-2,6-Diaminoheptanedioate <=> L-Lysine + CO2 (R00451, EC 4.1.1.20). Catalysed by diaminopimelate decarboxylase: B5J99_01995, B5J99_15110.

## Ubiquinone biosynthesis, prokaryotes, chorismate (+ polyprenyl-PP) => ubiquinol (module M00117, partly present)
(1) Chorismate <=> 4-Hydroxybenzoate. Reaction R01302. No gene is listed for this step.
(2) 4-Hydroxybenzoate + all-trans-Polyprenyl diphosphate <=> 4-Hydroxy-3-polyprenylbenzoate. all-trans-Polyprenyl diphosphate + 4-Hydroxybenzoate <=> 4-Hydroxy-3-polyprenylbenzoate + Diphosphate (R05000, EC 2.5.1.39). Catalysed by 4-hydroxybenzoate polyprenyltransferase: B5J99_03365.
(3) 4-Hydroxy-3-polyprenylbenzoate <=> 2-Polyprenylphenol. Reaction R04985. No gene is listed for this step.
(4) 2-Polyprenylphenol <=> 2-Polyprenyl-6-hydroxyphenol. Reaction R08768. No gene is listed for this step.
(5) 2-Polyprenyl-6-hydroxyphenol <=> 2-Polyprenyl-6-methoxyphenol. 2-Polyprenyl-6-hydroxyphenol + S-Adenosyl-L-methionine <=> 2-Polyprenyl-6-methoxyphenol + S-Adenosyl-L-homocysteine (R08769, EC 2.1.1.222). Catalysed by 2-polyprenyl-6-hydroxyphenyl methylase / 3-demethylubiquinone-9 3-methyltransferase: B5J99_02665.
(6) 2-Polyprenyl-6-methoxyphenol <=> 2-Methoxy-6-all-trans-polyprenyl-1,4-benzoquinol. 2-Polyprenyl-6-methoxyphenol + Oxygen <=> 2-Methoxy-6-all-trans-polyprenyl-1,4-benzoquinol + H2O (R12658, EC 1.14.13.-). Catalysed by 2-octaprenyl-6-methoxyphenol hydroxylase: B5J99_07690.
(7) 2-Methoxy-6-all-trans-polyprenyl-1,4-benzoquinol <=> 5-Methoxy-2-methyl-3-(all-trans-polyprenyl)benzene-1,4-diol. S-Adenosyl-L-methionine + 2-Methoxy-6-all-trans-polyprenyl-1,4-benzoquinol <=> S-Adenosyl-L-homocysteine + 5-Methoxy-2-methyl-3-(all-trans-polyprenyl)benzene-1,4-diol (R09737, EC 2.1.1.201). Catalysed by demethylmenaquinone methyltransferase / 2-methoxy-6-polyprenyl-1,4-benzoquinol methylase: ubiE (B5J99_07270).
(8) 5-Methoxy-2-methyl-3-(all-trans-polyprenyl)benzene-1,4-diol <=> 3-Demethylubiquinol. 5-Methoxy-2-methyl-3-(all-trans-polyprenyl)benzene-1,4-diol + Reduced acceptor + Oxygen <=> 3-Demethylubiquinol + Acceptor + H2O (R12067, EC 1.14.99.60). Catalysed by 3-demethoxyubiquinol 3-hydroxylase: B5J99_11245.
(9) 3-Demethylubiquinol <=> Ubiquinol. S-Adenosyl-L-methionine + 3-Demethylubiquinol <=> S-Adenosyl-L-homocysteine + Ubiquinol (R12657, EC 2.1.1.64). Catalysed by 2-polyprenyl-6-hydroxyphenyl methylase / 3-demethylubiquinone-9 3-methyltransferase: B5J99_02665.

## Siroheme biosynthesis, glutamyl-tRNA => siroheme (module M00846, partly present)
(1) L-Glutamyl-tRNA(Glu) <=> (S)-4-Amino-5-oxopentanoate. Reaction R04109. No gene is listed for this step.
(2) (S)-4-Amino-5-oxopentanoate <=> 5-Aminolevulinate. Reaction R02272. No gene is listed for this step.
